# Riboflavin metabolism - Bacillus pumilus SH-B9
KEGG pathway bpus00740
Organism: Bacillus pumilus SH-B9 (Prokaryotes > Bacteria > Bacilli > Bacillus)
Derived from the reference map by orthology, which does not show that the pathway is active here.
Class: Metabolism > Metabolism of cofactors and vitamins

Riboflavin biosynthesis, plants and bacteria, GTP => riboflavin/FMN/FAD (module M00125, partly present)
1) GTP => 2,5-Diamino-6-(5-phospho-D-ribosylamino)pyrimidin-4(3H)-one. GTP + 4 H2O <=> Formate + 2,5-Diamino-6-(5-phospho-D-ribosylamino)pyrimidin-4(3H)-one + 2 Orthophosphate (R00425, EC 3.5.4.25). Catalysed by GTP cyclohydrolase II: UP12_03835; 3,4-dihydroxy 2-butanone 4-phosphate synthase / GTP cyclohydrolase II: UP12_18125.
2) 2,5-Diamino-6-(5-phospho-D-ribosylamino)pyrimidin-4(3H)-one => 5-Amino-6-(5'-phosphoribosylamino)uracil. 2,5-Diamino-6-(5-phospho-D-ribosylamino)pyrimidin-4(3H)-one + H2O <=> 5-Amino-6-(5'-phosphoribosylamino)uracil + Ammonia (R03459, EC 3.5.4.26). Catalysed by diaminohydroxyphosphoribosylaminopyrimidine deaminase / 5-amino-6-(5-phosphoribosylamino)uracil reductase: UP12_18130, UP12_03850.
3) 5-Amino-6-(5'-phosphoribosylamino)uracil => 5-Amino-6-(5'-phospho-D-ribitylamino)uracil. 5-Amino-6-(5'-phospho-D-ribitylamino)uracil + NADP+ <=> 5-Amino-6-(5'-phosphoribosylamino)uracil + NADPH + H+ (R03458, EC 1.1.1.193). Catalysed by diaminohydroxyphosphoribosylaminopyrimidine deaminase / 5-amino-6-(5-phosphoribosylamino)uracil reductase: UP12_18130, UP12_03850.
4) 5-Amino-6-(5'-phospho-D-ribitylamino)uracil => 5-Amino-6-(1-D-ribitylamino)uracil. 5-Amino-6-(5'-phospho-D-ribitylamino)uracil + H2O <=> 5-Amino-6-(1-D-ribitylamino)uracil + Orthophosphate (R07280, EC 3.1.3.104). Catalysed by 5-amino-6-(5-phospho-D-ribitylamino)uracil phosphatase: UP12_05540, UP12_02245, UP12_16845.
5) New starting compound: D-Ribulose 5-phosphate => L-3,4-Dihydroxybutan-2-one 4-phosphate. D-Ribulose 5-phosphate <=> L-3,4-Dihydroxybutan-2-one 4-phosphate + Formate (R07281, EC 4.1.99.12). Catalysed by 3,4-dihydroxy 2-butanone 4-phosphate synthase / GTP cyclohydrolase II: UP12_18125.
6) 5-Amino-6-(1-D-ribitylamino)uracil + L-3,4-Dihydroxybutan-2-one 4-phosphate => 6,7-Dimethyl-8-(D-ribityl)lumazine. 5-Amino-6-(1-D-ribitylamino)uracil + L-3,4-Dihydroxybutan-2-one 4-phosphate <=> 6,7-Dimethyl-8-(D-ribityl)lumazine + 2 H2O + Orthophosphate (R04457, EC 2.5.1.78). Catalysed by 6,7-dimethyl-8-ribityllumazine synthase: ribH (UP12_10465).
7) 6,7-Dimethyl-8-(D-ribityl)lumazine => Riboflavin. 2 6,7-Dimethyl-8-(D-ribityl)lumazine <=> Riboflavin + 5-Amino-6-(1-D-ribitylamino)uracil (R00066, EC 2.5.1.9). Catalysed by riboflavin synthase: UP12_10475.
8) Riboflavin => FMN. ATP + Riboflavin <=> ADP + FMN (R00549, EC 2.7.1.26). Catalysed by riboflavin kinase / FMN adenylyltransferase: UP12_08150.
9) FMN => FAD. ATP + FMN <=> Diphosphate + FAD (R00161, EC 2.7.7.2). Catalysed by riboflavin kinase / FMN adenylyltransferase: UP12_08150.

Further reactions
FMN => Reduced FMN. Reduced FMN + NADP+ <=> FMN + NADPH + H+ (R05706, EC 1.5.1.38). Catalysed by FMN reductase (NADPH): UP12_17785.
Dimethylallyl diphosphate => Dimethylallyl phosphate. Dimethylallyl diphosphate + H2O <=> Dimethylallyl phosphate + Orthophosphate (R12896, EC 3.6.1.-). Catalysed by ADP-ribose diphosphatase: UP12_10620.
Prenol => Dimethylallyl phosphate. Prenol + ATP <=> Dimethylallyl phosphate + ADP (R12897, EC 2.7.1.-). Catalysed by hydroxyethylthiazole kinase: UP12_17895.
